# Monobactam biosynthesis - Anabaena sp. YBS01
KEGG pathway ann00261
Organism: Anabaena sp. YBS01 (Prokaryotes > Bacteria > Cyanobacteriota > Anabaena)
The steps and any description are KEGG's general ones. This genome's genes are matched to them by orthology.
Class: Metabolism > Biosynthesis of other secondary metabolites

Monobactams are beta-lactam antibiotics containing a monocyclic beta-lactam nucleus, which is structurally different from penicillin and cephalosporin core structures with another fused ring. This diagram shows biosynthesis of nocardicin A, a naturally occurring monobactam, via the pentapeptide formed by condensation of L-4-hydroxyphenylglycine (L-pHPG), L-arginine and L-serine. Other naturally occurring monobactams are also shown but the biosynthetic pathway is not yet fully characterized. Sulfazecin and other 3-aminomonobactamic acid derivatives are derived from serine or threonine, and tabtoxinine-beta-lactam is a phytotoxin. Aztreonam, a synthetic monobactam originally isolated as SQ 26,180 from Chromobacterium violaceum, is the first clinically used monobactam.

Reactions:
L-Aspartate => 4-Phospho-L-aspartate. ATP + L-Aspartate <=> ADP + 4-Phospho-L-aspartate (R00480, EC 2.7.2.4). Catalysed by aspartate kinase: EH233_11010.
Sulfate => Adenylyl sulfate. ATP + Sulfate <=> Diphosphate + Adenylyl sulfate (R00529, EC 2.7.7.4). Catalysed by sulfate adenylyltransferase: sat (EH233_10245).
Pyruvate + L-Aspartate 4-semialdehyde => (2S,4S)-4-Hydroxy-2,3,4,5-tetrahydrodipicolinate. L-Aspartate 4-semialdehyde + Pyruvate <=> (2S,4S)-4-Hydroxy-2,3,4,5-tetrahydrodipicolinate + H2O (R10147, EC 4.3.3.7). Catalysed by 4-hydroxy-tetrahydrodipicolinate synthase: dapA (EH233_11195).
(2S,4S)-4-Hydroxy-2,3,4,5-tetrahydrodipicolinate => 2,3,4,5-Tetrahydrodipicolinate. 2,3,4,5-Tetrahydrodipicolinate + NAD+ + H2O <=> (2S,4S)-4-Hydroxy-2,3,4,5-tetrahydrodipicolinate + NADH + H+ (R04198, EC 1.17.1.8). Catalysed by 4-hydroxy-tetrahydrodipicolinate reductase: EH233_22175.
(2S,4S)-4-Hydroxy-2,3,4,5-tetrahydrodipicolinate => 2,3,4,5-Tetrahydrodipicolinate. 2,3,4,5-Tetrahydrodipicolinate + NADP+ + H2O <=> (2S,4S)-4-Hydroxy-2,3,4,5-tetrahydrodipicolinate + NADPH + H+ (R04199, EC 1.17.1.8). Catalysed by 4-hydroxy-tetrahydrodipicolinate reductase: EH233_22175.
(S)-4-Hydroxymandelate => 4-Hydroxyphenylglyoxylate. (S)-4-Hydroxymandelate + Oxygen <=> 4-Hydroxyphenylglyoxylate + Hydrogen peroxide (R06633, EC 1.1.3.46). Catalysed by 4-hydroxymandelate oxidase: EH233_27075.

Other genes on the map:
EH233_11200: aspartate-semialdehyde dehydrogenase [K00133; EC 1.2.1.11]

Compounds on the reference map, across all species:
S-Adenosyl-L-methionine; Pyruvate; L-Aspartate; Sulfate; L-Arginine; L-Serine; L-Tyrosine; L-Threonine; Adenylyl sulfate; L-Aspartate 4-semialdehyde; Isonocardicin A; 3-(4-Hydroxyphenyl)pyruvate; Nocardicin E; Nocardicin A; 4-Phospho-L-aspartate; (S)-4-Hydroxymandelate; 4-Hydroxyphenylglyoxylate; 2,3,4,5-Tetrahydrodipicolinate; N-Acetyl-L-2-amino-6-oxopimelate; L-4-Hydroxyphenylglycine; SQ 26180; Nocardicin C; Isonocardicin C; Nocardicin G; (2S,4S)-4-Hydroxy-2,3,4,5-tetrahydrodipicolinate; C20911; C20912; C20913; C20914; C20915; C20916; Tabtoxin; Tabtoxinine-beta-lactam; Isotabtoxin; Tabtoxinine-delta-lactam; N1-Acetyl-tabtoxinine-beta-lactam; Sulfazecin; MM 42842; 3alpha-Hydroxy-3-aminoacylmonobactamic acid

Related pathways:
Alanine, aspartate and glutamate metabolism; Glycine, serine and threonine metabolism; Lysine biosynthesis; Phenylalanine, tyrosine and tryptophan biosynthesis
